One subsystem of agita_genomic (mishakula-group/Dechloromonas_agitata_GSM), a genome-scale metabolic model of an organism or community that the file does not name: 18 reactions and 1 gene.

1. Succinyl-CoA:acetyl-CoA C-acyltransferase, EC 2.3.1.16
   CoA-c0 + 3-Oxoadipyl-CoA-c0 -> Acetyl-CoA-c0 + Succinyl-CoA-c0  (cytosol)
   Genes: NZ_KI912532_1_2268105_2269373
   KEGG R00829; MetaNetX MNXR94967

2. acetyl-CoA:propanoyl-CoA 2-C-acetyltransferase, EC 2.3.1.16
   Acetyl-CoA-c0 + Propionyl-CoA-c0 <-> CoA-c0 + 2-Methylacetoacetyl-CoA-c0  (cytosol)
   Genes: NZ_KI912532_1_2268105_2269373
   KEGG R00927; MetaNetX MNXR95195

3. butanoyl-CoA:acetyl-CoA C-butanoyltransferase, EC 2.3.1.16
   Acetyl-CoA-c0 + Butyryl-CoA-c0 <-> CoA-c0 + 3-Oxohexanoyl-CoA-c0  (cytosol)
   Genes: NZ_KI912532_1_2268105_2269373
   KEGG R01177; MetaNetX MNXR95196

4. Octanoyl-CoA:acetyl-CoA C-acyltransferase, EC 2.3.1.16
   Acetyl-CoA-c0 + Octanoyl-CoA-c0 <-> CoA-c0 + 3-Oxodecanoyl-CoA-c0  (cytosol)
   Genes: NZ_KI912532_1_2268105_2269373
   KEGG R03778; MetaNetX MNXR95198

5. myristoyl-CoA:acetylCoA C-myristoyltransferase, EC 2.3.1.16
   Acetyl-CoA-c0 + Myristoyl-CoA-c0 <-> CoA-c0 + 3-Oxopalmitoyl-CoA-c0  (cytosol)
   Genes: NZ_KI912532_1_2268105_2269373
   KEGG R03991; MetaNetX MNXR95203

6. Decanoyl-CoA:acetyl-CoA C-acyltransferase, EC 2.3.1.16
   Acetyl-CoA-c0 + Decanoyl-CoA-c0 <-> CoA-c0 + 3-Oxododecanoyl-CoA-c0  (cytosol)
   Genes: NZ_KI912532_1_2268105_2269373
   KEGG R04742; MetaNetX MNXR95200

7. Hexanoyl-CoA:acetyl-CoA C-acyltransferase, EC 2.3.1.16
   Acetyl-CoA-c0 + Hexanoyl-CoA <-> CoA-c0 + 3-Oxooctanoyl-CoA-c0  (cytosol)
   Genes: NZ_KI912532_1_2268105_2269373
   KEGG R04747; MetaNetX MNXR109092

8. rxn03796, EC 2.3.1.16
   CoA-c0 + Benzoyl acetyl-CoA <-> H+-c0 + Acetyl-CoA-c0 + Benzoyl-CoA-c0  (cytosol)
   Genes: NZ_KI912532_1_2268105_2269373
   KEGG R05506; MetaNetX MNXR109642

9. Acyl-CoA:acetyl-CoA C-acyltransferase, EC 2.3.1.16
   Acetyl-CoA-c0 + Acyl-CoA-c0 <-> CoA-c0 + 3-Oxoacyl-CoA-c0  (cytosol)
   Genes: NZ_KI912532_1_2268105_2269373
   KEGG R00391; MetaNetX MNXR100928

10. Lauroyl-CoA:acetyl-CoA C-acyltransferase, EC 2.3.1.16
   Acetyl-CoA-c0 + Lauroyl-CoA-c0 <-> CoA-c0 + 3-Oxotetradecanoyl-CoA-c0  (cytosol)
   Genes: NZ_KI912532_1_2268105_2269373
   KEGG R03858; MetaNetX MNXR95201

11. rxn07681, EC 2.3.1.16
   Acetyl-CoA-c0 + OPC6-CoA <-> CoA-c0 + 3-Oxo-OPC8-CoA  (cytosol)
   Genes: NZ_KI912532_1_2268105_2269373
   KEGG R07891; MetaNetX MNXR111474

12. rxn07685, EC 2.3.1.16
   Acetyl-CoA-c0 + OPC4-CoA <-> CoA-c0 + 3-Oxo-OPC6-CoA  (cytosol)
   Genes: NZ_KI912532_1_2268105_2269373
   KEGG R07895; MetaNetX MNXR111478

13. rxn07689, EC 2.3.1.16
   Acetyl-CoA-c0 + (+)-7-Isojasmonic acid CoA <-> CoA-c0 + 3-Oxo-OPC4-CoA  (cytosol)
   Genes: NZ_KI912532_1_2268105_2269373
   KEGG R07899; MetaNetX MNXR111482

14. rxn07727, EC 2.3.1.16
   Acetyl-CoA-c0 + (4Z,7Z,10Z,13Z,16Z,19Z)-Docosahexaenoyl-CoA <-> CoA-c0 + (6Z,9Z,12Z,15Z,18Z,21Z)-3-Oxotetracosahexa-6,9,12,15,18,21-enoyl-CoA  (cytosol)
   Genes: NZ_KI912532_1_2268105_2269373
   KEGG R07937; MetaNetX MNXR111520

15. rxn07743, EC 2.3.1.16
   Acetyl-CoA-c0 + (4Z,7Z,10Z,13Z,16Z)-Docosapentaenoyl-CoA <-> CoA-c0 + (6Z,9Z,12Z,15Z,18Z)-3-Oxotetracosapenta-6,9,12,15,18-enoyl-CoA  (cytosol)
   Genes: NZ_KI912532_1_2268105_2269373
   KEGG R07953; MetaNetX MNXR111536

16. 7-methyl-3-oxo-6-octenoyl-CoA:acetyl-CoA C-acyltransferase, EC 2.3.1.16
   CoA-c0 + 7-Methyl-3-oxo-6-octenoyl-CoA <-> Acetyl-CoA-c0 + 5-Methylhex-4-enoyl-CoA  (cytosol)
   Genes: NZ_KI912532_1_2268105_2269373
   KEGG R08091; MetaNetX MNXR111670

17. 3-methylcrotonyl-CoA:acetyl-CoA C-acyltransferase, EC 2.3.1.16
   CoA-c0 + 5-Methyl-3-oxo-4-hexenoyl-CoA <-> H+-c0 + Acetyl-CoA-c0 + Dimethylacryloyl-CoA-c0  (cytosol)
   Genes: NZ_KI912532_1_2268105_2269373
   KEGG R08095; MetaNetX MNXR111674

18. 3-ketoacyl-CoA thiolase, EC 2.3.1.16
   CoA-c0 + 3-Oxostearoyl-CoA-c0 -> H+-c0 + Acetyl-CoA-c0 + Palmitoyl-CoA-c0  (cytosol)
   Genes: NZ_KI912532_1_2268105_2269373

Subsystem: sitosterol degradation to androstenedione